Arginine and proline metabolism in Weissella cibaria CH2
Subsystem of EMBL GEMs Weissella cibaria CH2, a genome-scale metabolic model of Weissella cibaria CH2. It holds 12 reactions and 10 genes.
The model file names no subsystems; reactions are grouped by the subsystem or pathway that their identifiers have in BiGG, VMH, KEGG or MetaCyc, so a group may be only a fragment of its pathway.

1. Acetylornithine transaminase, EC 2.6.1.11
   N2-Acetyl-L-ornithine + 2-Oxoglutarate ⇌ N-Acetyl-L-glutamate 5-semialdehyde + L-Glutamate  (cytosol)
   Genes: WP_060653898.1

2. N-acetyl-g-glutamyl-phosphate reductase, EC 1.2.1.38
   N-Acetyl-L-glutamate 5-semialdehyde + NADP+ + Phosphate ⇌ N-Acetyl-L-glutamyl 5-phosphate + H+ + NADPH  (cytosol)
   Genes: WP_043710445.1

3. N-acetylornithine deacetylase
   N-Acetyl-L-glutamate 5-semialdehyde + H2O → Acetate + L-Glutamate 5-semialdehyde  (cytosol)

4. L-glutamate 5-semialdehyde dehydratase (spontaneous)
   L-Glutamate 5-semialdehyde → 1-Pyrroline-5-carboxylate + H+ + H2O  (cytosol)
   Genes: none (spontaneous)

5. Pyrroline-5-carboxylate reductase, EC 1.5.1.2
   1-Pyrroline-5-carboxylate + 2 H+ + NADPH → NADP+ + L-Proline  (cytosol)
   Genes: WP_060653539.1

6. Pyrroline-5-carboxylate reductase(nadh), EC 1.5.99.8
   1-Pyrroline-5-carboxylate + 2 H+ + NADH → NAD+ + L-Proline  (cytosol)
   Genes: WP_060653539.1

7. N-acetylglutamate synthase, EC 2.3.1.1
   Acetyl-CoA + L-Glutamate → N-Acetyl-L-glutamate + CoA + H+  (cytosol)
   Genes: WP_060653894.1

8. Acetylglutamate kinase, EC 2.7.2.8
   N-Acetyl-L-glutamate + ATP → N-Acetyl-L-glutamyl 5-phosphate + ADP  (cytosol)
   Genes: WP_060653896.1

9. Carbamoyl-phosphate synthase (glutamine-hydrolysing), EC 6.3.5.5
   2 ATP + L-Glutamine + H2O + Bicarbonate → 2 ADP + Carbamoyl phosphate + L-Glutamate + 2 H+ + Phosphate  (cytosol)
   Genes: WP_060655444.1 and WP_060655445.1

10. Ornithine carbamoyltransferase, EC 2.1.3.3
   Carbamoyl phosphate + Ornithine ⇌ L-Citrulline + H+ + Phosphate  (cytosol)
   Genes: WP_043941830.1

11. Argininosuccinate synthase, EC 6.3.4.5
   L-Aspartate + ATP + L-Citrulline → AMP + N(omega)-(L-Arginino)succinate + H+ + Diphosphate  (cytosol)
   Genes: WP_060653890.1

12. Argininosuccinate lyase, EC 4.3.2.1
   N(omega)-(L-Arginino)succinate ⇌ L-Arginine + Fumarate  (cytosol)
   Genes: WP_060653892.1

Genes: WP_060653896.1, WP_060653894.1, WP_060653898.1, WP_043710445.1, WP_060653892.1, WP_060653890.1, WP_060655444.1, WP_060655445.1, WP_043941830.1, WP_060653539.1